A KEGG organism pathway
Organism: Acidovorax sp. DW039 (Prokaryotes > Bacteria > Betaproteobacteria > Acidovorax)
Genes are placed on KEGG's reference pathway by orthology. The organism may not use every step.

## Reactions
* L-Asparagine => L-Aspartate. L-Asparagine + H2O <=> L-Aspartate + Ammonia (R00485, EC 3.5.1.1). Catalysed by L-asparaginase: ACDW_22150.
* 3-Cyano-L-alanine => gamma-Glutamyl-beta-cyanoalanine. 3-Cyano-L-alanine + L-Glutamate <=> gamma-Glutamyl-beta-cyanoalanine + H2O (R03970, EC 2.3.2.2). Catalysed by gamma-glutamyltranspeptidase / glutathione hydrolase: ACDW_14700, ggt (ACDW_15850), ACDW_37670.
* 3-Aminopropiononitrile => gamma-Glutamyl-beta-aminopropiononitrile. 3-Aminopropiononitrile + L-Glutamate <=> gamma-Glutamyl-beta-aminopropiononitrile + H2O (R03971, EC 2.3.2.2). Catalysed by gamma-glutamyltranspeptidase / glutathione hydrolase: ACDW_14700, ggt, ACDW_37670.
* Glycine <=> L-Serine. 5,10-Methylenetetrahydrofolate + Glycine + H2O <=> Tetrahydrofolate + L-Serine (R00945, EC 2.1.2.1). Catalysed by glycine hydroxymethyltransferase: ACDW_30530.

The pathway described above: Cyanoamino acid metabolism - Acidovorax sp. DW039
KEGG pathway aciq00460
Class: Metabolism > Metabolism of other amino acids
